Purine catabolism in Staphylococcus aureus RF122
Subsystem of AGORA2 Staphylococcus aureus RF122, a genome-scale metabolic model of Staphylococcus aureus RF122, version 2.01. It holds 10 reactions and 9 genes.

1. 5aizc decarboxylase, EC 4.1.1.21
   5-amino-1-(5-phospho-D-ribosyl)imidazole-4-carboxylate + H+ → 5-amino-1-(5-phospho-D-ribosyl)imidazole + CO2  (cytosol)
   Genes: (SAB_RS04995 and SAB_RS04990) or SAB_RS04995 or SAB_RS04990
   MetaNetX MNXR81638

2. adenosine hydrolase, EC 3.2.2.8
   Adenosine + H2O → Adenine + D-ribose  (cytosol)
   Genes: SAB_RS00995
   MetaNetX MNXR68287

3. Purine-Nucleoside Phosphorylase (Deoxyadenosine), EC 2.4.2.1
   2-deoxyadenosine + phosphate ⇌ 2-Deoxy-D-ribose 1-phosphate + Adenine  (cytosol)
   Genes: SAB_RS10955 or SAB_RS00425
   Rhea 27745; KEGG R02557; MetaNetX MNXR103344

4. Purine-Nucleoside Phosphorylase (Deoxyguanosine), EC 2.4.2.1, 2.4.2.4
   Deoxyguanosine + phosphate ⇌ 2-Deoxy-D-ribose 1-phosphate + Guanine  (cytosol)
   Genes: SAB_RS10955 or SAB_RS00425
   Rhea 27741; KEGG R01969; MetaNetX MNXR103346

5. Purine-Nucleoside Phosphorylase (Deoxyinosine), EC 2.4.2.1, 2.4.2.4
   Deoxyinosine + phosphate ⇌ 2-Deoxy-D-ribose 1-phosphate + Hypoxanthine  (cytosol)
   Genes: SAB_RS00425 or SAB_RS10955
   Rhea 27753; KEGG R02748; MetaNetX MNXR103348

6. Purine-Nucleoside Phosphorylase (Inosine), EC 2.4.2.1, 2.4.2.15
   Inosine + phosphate ⇌ Hypoxanthine + alpha-D-Ribose 1-phosphate  (cytosol)
   Genes: SAB_RS00425 or SAB_RS10955
   Rhea 27649; KEGG R01863; MetaNetX MNXR103347

7. Purine-Nucleoside Phosphorylase (Guanosine), EC 2.4.2.1, 2.4.2.15
   Guanosine + phosphate ⇌ Guanine + alpha-D-Ribose 1-phosphate  (cytosol)
   Genes: SAB_RS10955 or SAB_RS00425
   Rhea 13236; KEGG R02147; MetaNetX MNXR103345

8. 5-Nucleotidase (IMP), EC 3.1.3.5, 3.1.3.99
   H2O + IMP → Inosine + phosphate  (cytosol)
   Genes: SAB_RS00125
   Rhea 27721; KEGG R01126; MetaNetX MNXR102030

9. xanthine phosphoribosyltransferase, EC 2.4.2.22, 2.4.2.8
   5-Phospho-alpha-D-ribose 1-diphosphate + Xanthine → Diphosphate + Xanthosine 5-phosphate  (cytosol)
   Genes: 273036.3.352.peg
   KEGG R02142; MetaNetX MNXR105243

10. Xanthine phosphoribosyltransferase, reversible, EC 2.4.2.22, 2.4.2.8
   Diphosphate + Xanthosine 5-phosphate ⇌ 5-Phospho-alpha-D-ribose 1-diphosphate + Xanthine  (cytosol)
   Genes: SAB_RS02460 or SAB_RS01800
   MetaNetX MNXR70076

Genes: SAB_RS04995, SAB_RS04990, SAB_RS00995, SAB_RS00125, SAB_RS10955, SAB_RS00425, 273036.3.352.peg, SAB_RS02460, SAB_RS01800